Chloroalkane and chloroalkene degradation in Lapidilactobacillus dextrinicus DSM 20335
Subsystem of Lactobacillus dextrinicus DSM 20335 (Tjmoutinho/Lactobacillus), a genome-scale metabolic model of Lapidilactobacillus dextrinicus DSM 20335. It holds 3 reactions and 3 genes.
The model file names no subsystems; reactions are grouped by the subsystem or pathway that their identifiers have in BiGG, VMH, KEGG or MetaCyc, so a group may be only a fragment of its pathway.

reaction | equation | compartment | EC | gene rule | PMID
trans-3-Chloro-2-propene-1-ol:NAD+ oxidoreductase | NAD + trans-3-Chloro-2-propene-1-ol <=> NADH + H+ + 3-Chloroallyl aldehyde | cytosol | 1.1.1.1 | 1423738_._3_._peg_._1276 or 1423738_._3_._peg_._88 | -
cis-3-Chloro-2-propene-1-ol:NAD+ oxidoreductase | NAD + cis-3-Chloro-2-propene-1-ol <=> NADH + H+ + cis-3-Chloroallyl aldehyde | cytosol | 1.1.1.1 | 1423738_._3_._peg_._1276 or 1423738_._3_._peg_._88 | -
dichloromethane chloride-lyase (adding H2O; chloride-hydrolysing; formaldehyde-forming) | H2O + Dichloromethane <=> Formaldehyde + 2 H+ + 2 Cl- | cytosol | 4.5.1.3 | 1423738_._3_._peg_._341 | -

Genes: 1423738_._3_._peg_._1276, 1423738_._3_._peg_._88, 1423738_._3_._peg_._341